# Metabolic pathways - Nitrosococcus oceani (part 4 of 7)
KEGG pathway noc01100
Organism: Nitrosococcus oceani (Prokaryotes > Bacteria > other Gammaproteobacteria > Nitrosococcus)
The steps and any description are KEGG's general ones. This genome's genes are matched to them by orthology.

Photorespiration (module M00532, partly present)
1) D-Ribulose 1,5-bisphosphate <=> 2-Phosphoglycolate + 3-Phospho-D-glycerate. D-Ribulose 1,5-bisphosphate + Oxygen <=> 3-Phospho-D-glycerate + 2-Phosphoglycolate (R03140, EC 4.1.1.39). Catalysed by ribulose-bisphosphate carboxylase large chain: Noc_0333; ribulose-bisphosphate carboxylase small chain: Noc_0332.
2) 2-Phosphoglycolate <=> Glycolate. 2-Phosphoglycolate + H2O <=> Glycolate + Orthophosphate (R01334, EC 3.1.3.18). Catalysed by phosphoglycolate phosphatase: Noc_0178, Noc_2493.
3) Glycolate + Oxygen <=> Glyoxylate + Hydrogen peroxide (R00475, EC 1.1.3.15). Catalysed by glycolate dehydrogenase FAD-linked subunit: Noc_0495; glycolate dehydrogenase FAD-binding subunit: Noc_0844; glycolate dehydrogenase iron-sulfur subunit: Noc_0841, Noc_0937.
4) Hydrogen peroxide => Oxygen. 2 Hydrogen peroxide <=> Oxygen + 2 H2O (R00009, EC 1.11.1.6). Catalysed by catalase: Noc_1165.
5) From the product of step 3: Glyoxylate + L-Glutamate <=> 2-Oxoglutarate + Glycine. Glycine + 2-Oxoglutarate <=> Glyoxylate + L-Glutamate (R00372, EC 2.6.1.44). Catalysed by alanine-glyoxylate transaminase / serine-glyoxylate transaminase / serine-pyruvate transaminase: Noc_2128.
Alternative to step 5: Glyoxylate <=> Glycine. L-Alanine + Glyoxylate <=> Pyruvate + Glycine (R00369, EC 2.6.1.44). Catalysed by alanine-glyoxylate transaminase / serine-glyoxylate transaminase / serine-pyruvate transaminase: Noc_2128.
6) Glycine <=> L-Serine. 5,10-Methylenetetrahydrofolate + Glycine + H2O <=> Tetrahydrofolate + L-Serine (R00945, EC 2.1.2.1). Catalysed by glycine hydroxymethyltransferase: Noc_2027.
7) L-Serine + Glyoxylate <=> Hydroxypyruvate + Glycine (R00588, EC 2.6.1.45). Catalysed by alanine-glyoxylate transaminase / serine-glyoxylate transaminase / serine-pyruvate transaminase: Noc_2128.
8) Hydroxypyruvate <=> D-Glycerate. D-Glycerate + NAD+ <=> Hydroxypyruvate + NADH + H+ (R01388, EC 1.1.1.29). Catalysed by glycerate dehydrogenase: Noc_2032.
9) D-Glycerate <=> 3-Phospho-D-glycerate. ATP + D-Glycerate <=> ADP + 3-Phospho-D-glycerate (R01514, EC 2.7.1.31). Catalysed by D-glycerate 3-kinase: Noc_0494.
10) From the product of step 7: Glycine <=> Ammonia. Reaction R01221 (Noc_0908, Noc_2547, Noc_0113, Noc_1256, Noc_2109, Noc_0500, Noc_0907), as in step 4 of module M00621.

Reductive citrate cycle (Arnon-Buchanan cycle) (module M00173, partly present)
1) Acetyl-CoA <=> Pyruvate. Reaction R01196 or R10866. No gene is listed for this step.
2) Pyruvate <=> Phosphoenolpyruvate. ATP + Pyruvate + H2O <=> AMP + Phosphoenolpyruvate + Orthophosphate (R00199, EC 2.7.9.2). Catalysed by pyruvate, water dikinase: Noc_1446.
3) Phosphoenolpyruvate <=> Oxaloacetate. Orthophosphate + Oxaloacetate <=> H2O + Phosphoenolpyruvate + CO2 (R00345, EC 4.1.1.31). Catalysed by phosphoenolpyruvate carboxylase: Noc_0770.
4) Oxaloacetate <=> (S)-Malate. Reaction R00342 (Noc_2802), as in step 10 of module M00009.
5) (S)-Malate <=> Fumarate. Reaction R01082 (Noc_1627), as in step 9 of module M00009.
6) Fumarate <=> Succinate. Reaction R02164 (Noc_2471, Noc_2470, Noc_2473, Noc_2472), as in step 8 of module M00009.
7) Succinate <=> Succinyl-CoA. Reaction R00405 (Noc_0714, Noc_0713), as in step 7 of module M00009.
8) Succinyl-CoA <=> 2-Oxoglutarate. Reaction R01197. No gene is listed for this step.
9) 2-Oxoglutarate <=> Isocitrate. Reaction R00267 (Noc_1378), as in step 3 of module M00009.
10) Isocitrate <=> cis-Aconitate. Reaction R01900 (Noc_1788, Noc_2707, Noc_2103), as in step 2 of module M00009.
11) cis-Aconitate <=> Citrate. Reaction R01325 (Noc_1788, Noc_2707, Noc_2103), as in step 2 of module M00009.
12) Citrate <=> (3S)-Citryl-CoA. Reaction R01322. No gene is listed for this step.
13) (3S)-Citryl-CoA <=> Oxaloacetate + Acetyl-CoA. Reaction R00354. No gene is listed for this step.

Leucine degradation, leucine => acetoacetate + acetyl-CoA (module M00036, partly present)
1) L-Leucine <=> 4-Methyl-2-oxopentanoate. L-Leucine + 2-Oxoglutarate <=> 4-Methyl-2-oxopentanoate + L-Glutamate (R01090, EC 2.6.1.42). Catalysed by branched-chain amino acid aminotransferase: Noc_0136.
2) 4-Methyl-2-oxopentanoate + Enzyme N6-(lipoyl)lysine => [Dihydrolipoyllysine-residue (2-methylpropanoyl)transferase] S-(3-methylbutanoyl)dihydrolipoyllysine. 4-Methyl-2-oxopentanoate + Thiamin diphosphate <=> 3-Methyl-1-hydroxybutyl-ThPP + CO2 (R07601, EC 1.2.4.4). Catalysed by 2-oxoisovalerate dehydrogenase E1 component subunit alpha: Noc_1435; 2-oxoisovalerate dehydrogenase E1 component subunit beta: Noc_1434. Then: 3-Methyl-1-hydroxybutyl-ThPP + Enzyme N6-(lipoyl)lysine <=> [Dihydrolipoyllysine-residue (2-methylpropanoyl)transferase] S-(3-methylbutanoyl)dihydrolipoyllysine + Thiamin diphosphate (R07602, EC 1.2.4.4). Catalysed by 2-oxoisovalerate dehydrogenase E1 component subunit alpha: Noc_1435; 2-oxoisovalerate dehydrogenase E1 component subunit beta: Noc_1434.
3) [Dihydrolipoyllysine-residue (2-methylpropanoyl)transferase] S-(3-methylbutanoyl)dihydrolipoyllysine <=> 3-Methylbutanoyl-CoA + Enzyme N6-(dihydrolipoyl)lysine. 3-Methylbutanoyl-CoA + Enzyme N6-(dihydrolipoyl)lysine <=> CoA + [Dihydrolipoyllysine-residue (2-methylpropanoyl)transferase] S-(3-methylbutanoyl)dihydrolipoyllysine (R04097, EC 2.3.1.168). Catalysed by 2-oxoisovalerate dehydrogenase E2 component (dihydrolipoyl transacylase): Noc_1433.
4) Enzyme N6-(dihydrolipoyl)lysine <=> Enzyme N6-(lipoyl)lysine. Reaction R07618 (Noc_0113, Noc_1256, Noc_2109), as in step 6 of module M00009.
5) From the product of step 3: 3-Methylbutanoyl-CoA <=> 3-Methylcrotonyl-CoA. Reaction R04095. No gene is listed for this step.
6) 3-Methylcrotonyl-CoA <=> 3-Methylglutaconyl-CoA. ATP + 3-Methylcrotonyl-CoA + HCO3- <=> ADP + Orthophosphate + 3-Methylglutaconyl-CoA (R04138, EC 6.4.1.4). Catalysed by 3-methylcrotonyl-CoA carboxylase beta subunit: Noc_1890.
7) 3-Methylglutaconyl-CoA <=> (S)-3-Hydroxy-3-methylglutaryl-CoA. (S)-3-Hydroxy-3-methylglutaryl-CoA <=> 3-Methylglutaconyl-CoA + H2O (R02085, EC 4.2.1.18). Catalysed by methylglutaconyl-CoA hydratase: Noc_1889.
8) (S)-3-Hydroxy-3-methylglutaryl-CoA <=> Acetoacetate. (S)-3-Hydroxy-3-methylglutaryl-CoA <=> Acetyl-CoA + Acetoacetate (R01360, EC 4.1.3.4). Catalysed by hydroxymethylglutaryl-CoA lyase: Noc_1888.

KDO2-lipid A biosynthesis, Raetz pathway, LpxL-LpxM type (module M00060, partly present)
1) UDP-N-acetyl-alpha-D-glucosamine <=> UDP-3-O-(3-hydroxytetradecanoyl)-N-acetylglucosamine. (3R)-3-Hydroxytetradecanoyl-[acyl-carrier protein] + UDP-N-acetyl-alpha-D-glucosamine <=> Acyl-carrier protein + UDP-3-O-(3-hydroxytetradecanoyl)-N-acetylglucosamine (R04567, EC 2.3.1.129). Catalysed by UDP-N-acetylglucosamine acyltransferase: Noc_0819, Noc_1752.
2) UDP-3-O-(3-hydroxytetradecanoyl)-N-acetylglucosamine <=> UDP-3-O-(3-hydroxytetradecanoyl)-D-glucosamine. UDP-3-O-(3-hydroxytetradecanoyl)-N-acetylglucosamine + H2O <=> UDP-3-O-(3-hydroxytetradecanoyl)-D-glucosamine + Acetate (R04587, EC 3.5.1.108). Catalysed by UDP-3-O-[3-hydroxymyristoyl] N-acetylglucosamine deacetylase: Noc_2854.
3) UDP-3-O-(3-hydroxytetradecanoyl)-D-glucosamine <=> UDP-2,3-bis(3-hydroxytetradecanoyl)glucosamine. UDP-3-O-(3-hydroxytetradecanoyl)-D-glucosamine + (3R)-3-Hydroxytetradecanoyl-[acyl-carrier protein] <=> UDP-2,3-bis(3-hydroxytetradecanoyl)glucosamine + Acyl-carrier protein (R04550, EC 2.3.1.191). Catalysed by UDP-3-O-[3-hydroxymyristoyl] glucosamine N-acyltransferase: Noc_0229.
4) UDP-2,3-bis(3-hydroxytetradecanoyl)glucosamine <=> Lipid X. UDP-2,3-bis(3-hydroxytetradecanoyl)glucosamine + H2O <=> UMP + Lipid X (R04549, EC 3.6.1.54). Catalysed by UDP-2,3-diacylglucosamine hydrolase: Noc_2252.
5) UDP-2,3-bis(3-hydroxytetradecanoyl)glucosamine + Lipid X <=> Lipid A disaccharide. UDP-2,3-bis(3-hydroxytetradecanoyl)glucosamine + Lipid X <=> UDP + Lipid A disaccharide (R04606, EC 2.4.1.182). Catalysed by lipid-A-disaccharide synthase: Noc_1753.
6) Lipid A disaccharide <=> 2,3,2'3'-Tetrakis(3-hydroxytetradecanoyl)-D-glucosaminyl-1,6-beta-D-glucosamine 1,4'-bisphosphate. ATP + Lipid A disaccharide <=> ADP + 2,3,2'3'-Tetrakis(3-hydroxytetradecanoyl)-D-glucosaminyl-1,6-beta-D-glucosamine 1,4'-bisphosphate (R04657, EC 2.7.1.130). Catalysed by tetraacyldisaccharide 4'-kinase: Noc_2676.
7) 2,3,2'3'-Tetrakis(3-hydroxytetradecanoyl)-D-glucosaminyl-1,6-beta-D-glucosamine 1,4'-bisphosphate <=> 3-Deoxy-D-manno-octulosonyl-lipid IV(A). 2,3,2'3'-Tetrakis(3-hydroxytetradecanoyl)-D-glucosaminyl-1,6-beta-D-glucosamine 1,4'-bisphosphate + CMP-3-deoxy-D-manno-octulosonate <=> 3-Deoxy-D-manno-octulosonyl-lipid IV(A) + CMP (R04658, EC 2.4.99.12). Catalysed by 3-deoxy-D-manno-octulosonic-acid transferase: Noc_2615.
8) 3-Deoxy-D-manno-octulosonyl-lipid IV(A) <=> KDO2-lipid IVA. 3-Deoxy-D-manno-octulosonyl-lipid IV(A) + CMP-3-deoxy-D-manno-octulosonate <=> KDO2-lipid IVA + CMP (R05074, EC 2.4.99.13). Catalysed by 3-deoxy-D-manno-octulosonic-acid transferase: Noc_2615.
9) KDO2-lipid IVA <=> Lauroyl-KDO2-lipid IV(A). Reaction R05146. No gene is listed for this step.
10) Lauroyl-KDO2-lipid IV(A) <=> KDO2-lipid A. Reaction R05075. No gene is listed for this step.

C5 isoprenoid biosynthesis, non-mevalonate pathway (module M00096, partly present)
1) D-Glyceraldehyde 3-phosphate + Pyruvate <=> 1-Deoxy-D-xylulose 5-phosphate. Pyruvate + D-Glyceraldehyde 3-phosphate <=> 1-Deoxy-D-xylulose 5-phosphate + CO2 (R05636, EC 2.2.1.7). Catalysed by 1-deoxy-D-xylulose-5-phosphate synthase: Noc_1743.
2) 1-Deoxy-D-xylulose 5-phosphate <=> 2-C-Methyl-D-erythritol 4-phosphate. 2-C-Methyl-D-erythritol 4-phosphate + NADP+ <=> 1-Deoxy-D-xylulose 5-phosphate + NADPH + H+ (R05688, EC 1.1.1.267). Catalysed by 1-deoxy-D-xylulose-5-phosphate reductoisomerase: Noc_0814.
3) 2-C-Methyl-D-erythritol 4-phosphate <=> 4-(Cytidine 5'-diphospho)-2-C-methyl-D-erythritol. 2-C-Methyl-D-erythritol 4-phosphate + CTP <=> 4-(Cytidine 5'-diphospho)-2-C-methyl-D-erythritol + Diphosphate (R05633, EC 2.7.7.60). Catalysed by 2-C-methyl-D-erythritol 4-phosphate cytidylyltransferase: Noc_0854.
4) 4-(Cytidine 5'-diphospho)-2-C-methyl-D-erythritol <=> 2-Phospho-4-(cytidine 5'-diphospho)-2-C-methyl-D-erythritol. 4-(Cytidine 5'-diphospho)-2-C-methyl-D-erythritol + ATP <=> 2-Phospho-4-(cytidine 5'-diphospho)-2-C-methyl-D-erythritol + ADP (R05634, EC 2.7.1.148). Catalysed by 4-diphosphocytidyl-2-C-methyl-D-erythritol kinase: Noc_0513.
5) 2-Phospho-4-(cytidine 5'-diphospho)-2-C-methyl-D-erythritol <=> 2-C-Methyl-D-erythritol 2,4-cyclodiphosphate. 2-Phospho-4-(cytidine 5'-diphospho)-2-C-methyl-D-erythritol <=> 2-C-Methyl-D-erythritol 2,4-cyclodiphosphate + CMP (R05637, EC 4.6.1.12). Catalysed by 2-C-methyl-D-erythritol 2,4-cyclodiphosphate synthase: Noc_0855.
6) 2-C-Methyl-D-erythritol 2,4-cyclodiphosphate <=> 1-Hydroxy-2-methyl-2-butenyl 4-diphosphate. 2-C-Methyl-D-erythritol 2,4-cyclodiphosphate + 2 Reduced ferredoxin <=> 1-Hydroxy-2-methyl-2-butenyl 4-diphosphate + H2O + 2 Oxidized ferredoxin (R08689, EC 1.17.7.1). Catalysed by (E)-4-hydroxy-3-methylbut-2-enyl-diphosphate synthase: Noc_1749. Alternatively: 1-Hydroxy-2-methyl-2-butenyl 4-diphosphate + H2O + Oxidized flavodoxin <=> 2-C-Methyl-D-erythritol 2,4-cyclodiphosphate + Reduced flavodoxin (R10859, EC 1.17.7.3). Catalysed by (E)-4-hydroxy-3-methylbut-2-enyl-diphosphate synthase: Noc_1749.
7) 1-Hydroxy-2-methyl-2-butenyl 4-diphosphate <=> Isopentenyl diphosphate. 1-Hydroxy-2-methyl-2-butenyl 4-diphosphate + 2 Reduced ferredoxin + 2 H+ <=> Isopentenyl diphosphate + 2 Oxidized ferredoxin + H2O (R05884, EC 1.17.7.4). Catalysed by 4-hydroxy-3-methylbut-2-en-1-yl diphosphate reductase: Noc_1744.
8) Isopentenyl diphosphate <=> Dimethylallyl diphosphate. Reaction R01123. No gene is listed for this step.

Methionine biosynthesis, aspartate => homoserine => methionine (module M00017, partly present)
1) L-Aspartate <=> 4-Phospho-L-aspartate. Reaction R00480 (Noc_0927, Noc_1029), as in step 1 of module M00016.
2) 4-Phospho-L-aspartate <=> L-Aspartate 4-semialdehyde. Reaction R02291 (Noc_1016), as in step 2 of module M00016.
3) L-Aspartate 4-semialdehyde <=> L-Homoserine. L-Homoserine + NAD+ <=> L-Aspartate 4-semialdehyde + NADH + H+ (R01773, EC 1.1.1.3). Catalysed by homoserine dehydrogenase: Noc_2454. Alternatively: L-Homoserine + NADP+ <=> L-Aspartate 4-semialdehyde + NADPH + H+ (R01775, EC 1.1.1.3). Catalysed by homoserine dehydrogenase: Noc_2454.
4) L-Homoserine <=> O-Succinyl-L-homoserine. Succinyl-CoA + L-Homoserine <=> CoA + O-Succinyl-L-homoserine (R01777, EC 2.3.1.46). Catalysed by homoserine O-succinyltransferase/O-acetyltransferase: Noc_2703.
5) O-Succinyl-L-homoserine <=> L-Cystathionine. Reaction R03260. No gene is listed for this step.
6) From the product of step 3: L-Homoserine <=> O-Phospho-L-homoserine. Reaction R01771. No gene is listed for this step.
7) O-Phospho-L-homoserine <=> L-Cystathionine. Reaction R13363. No gene is listed for this step.
8) L-Cystathionine <=> L-Homocysteine. Reaction R01286. No gene is listed for this step.
9) L-Homocysteine <=> L-Methionine. 5-Methyltetrahydrofolate + L-Homocysteine <=> Tetrahydrofolate + L-Methionine (R00946, EC 2.1.1.13). Catalysed by 5-methyltetrahydrofolate--homocysteine methyltransferase: Noc_1206. Alternatively: 5-Methyltetrahydropteroyltri-L-glutamate + L-Homocysteine <=> Tetrahydropteroyltri-L-glutamate + L-Methionine (R04405, EC 2.1.1.14). Catalysed by 5-methyltetrahydropteroyltriglutamate--homocysteine methyltransferase: Noc_1739.

De novo pyrimidine biosynthesis, glutamine (+ PRPP) => UMP (module M00051, partly present)
1) L-Glutamine <=> Carbamoyl phosphate. 2 ATP + L-Glutamine + HCO3- + H2O <=> 2 ADP + Orthophosphate + L-Glutamate + Carbamoyl phosphate (R00575, EC 6.3.5.5). Catalysed by carbamoyl-phosphate synthase large subunit: Noc_2572; carbamoyl-phosphate synthase small subunit: Noc_2573.
2) Carbamoyl phosphate <=> N-Carbamoyl-L-aspartate. Carbamoyl phosphate + L-Aspartate <=> Orthophosphate + N-Carbamoyl-L-aspartate (R01397, EC 2.1.3.2). Catalysed by aspartate carbamoyltransferase catalytic subunit: Noc_0365, Noc_0778.
3) N-Carbamoyl-L-aspartate <=> (S)-Dihydroorotate. (S)-Dihydroorotate + H2O <=> N-Carbamoyl-L-aspartate (R01993, EC 3.5.2.3). Catalysed by dihydroorotase: Noc_0364, Noc_2521.
4) (S)-Dihydroorotate <=> Orotate. (S)-Dihydroorotate + NAD+ <=> Orotate + H+ + NADH (R01869, EC 1.3.1.14). Catalysed by dihydroorotate dehydrogenase electron transfer subunit: Noc_0363; dihydroorotate dehydrogenase (NAD+) catalytic subunit: Noc_2822.
5) Orotate + 5-Phospho-alpha-D-ribose 1-diphosphate <=> Orotidine 5'-phosphate. Orotidine 5'-phosphate + Diphosphate <=> Orotate + 5-Phospho-alpha-D-ribose 1-diphosphate (R01870, EC 2.4.2.10). Catalysed by orotate phosphoribosyltransferase: Noc_2998.
6) Orotidine 5'-phosphate <=> UMP. Orotidine 5'-phosphate <=> UMP + CO2 (R00965, EC 4.1.1.23). Catalysed by orotidine-5'-phosphate decarboxylase: Noc_2353.

Thiamine biosynthesis, prokaryotes, AIR (+ DXP/glycine) => TMP/TPP (module M00895, partly present)
1) Sulfur-carrier protein <=> Adenylyl-[sulfur-carrier protein]. Reaction R07459. No gene is listed for this step.
2) Adenylyl-[sulfur-carrier protein] <=> Thiocarboxy-[sulfur-carrier protein]. Reaction R07461. No gene is listed for this step.
3) New starting compound: Glycine <=> Iminoglycine. Glycine + Oxygen <=> Iminoglycine + Hydrogen peroxide (R07463, EC 1.4.3.19). Catalysed by glycine oxidase: Noc_2269.
4) 1-Deoxy-D-xylulose 5-phosphate + Iminoglycine + Thiocarboxy-[sulfur-carrier protein] <=> 2-[(2R,5Z)-2-Carboxy-4-methylthiazol-5(2H)-ylidene]ethyl phosphate. 1-Deoxy-D-xylulose 5-phosphate + Iminoglycine + Thiocarboxy-[sulfur-carrier protein] <=> 2-[(2R,5Z)-2-Carboxy-4-methylthiazol-5(2H)-ylidene]ethyl phosphate + Sulfur-carrier protein + 2 H2O (R10247, EC 2.8.1.10). Catalysed by thiazole synthase: Noc_1633.
5) 2-[(2R,5Z)-2-Carboxy-4-methylthiazol-5(2H)-ylidene]ethyl phosphate <=> 2-(2-Carboxy-4-methylthiazol-5-yl)ethyl phosphate. Reaction R09977. No gene is listed for this step.
6) New starting compound: Aminoimidazole ribotide <=> 4-Amino-2-methyl-5-(phosphooxymethyl)pyrimidine. Aminoimidazole ribotide + S-Adenosyl-L-methionine <=> 4-Amino-2-methyl-5-(phosphooxymethyl)pyrimidine + 5'-Deoxyadenosine + L-Methionine + Formate + CO (R03472, EC 4.1.99.17). Catalysed by phosphomethylpyrimidine synthase: Noc_2828.
7) 4-Amino-2-methyl-5-(phosphooxymethyl)pyrimidine <=> 4-Amino-5-hydroxymethyl-2-methylpyrimidine diphosphate. ATP + 4-Amino-2-methyl-5-(phosphooxymethyl)pyrimidine <=> ADP + 4-Amino-5-hydroxymethyl-2-methylpyrimidine diphosphate (R04509, EC 2.7.4.7). Catalysed by hydroxymethylpyrimidine/phosphomethylpyrimidine kinase: Noc_1265.
8) 4-Amino-5-hydroxymethyl-2-methylpyrimidine diphosphate + 2-(2-Carboxy-4-methylthiazol-5-yl)ethyl phosphate <=> Thiamin monophosphate. 4-Amino-5-hydroxymethyl-2-methylpyrimidine diphosphate + 2-(2-Carboxy-4-methylthiazol-5-yl)ethyl phosphate <=> Thiamin monophosphate + Diphosphate + CO2 (R10712, EC 2.5.1.3). Catalysed by thiamine-phosphate pyrophosphorylase: Noc_0604.
9) Thiamin monophosphate <=> Thiamin diphosphate. ATP + Thiamin monophosphate <=> ADP + Thiamin diphosphate (R00617, EC 2.7.4.16). Catalysed by thiamine-monophosphate kinase: Noc_0804.

Tyrosine degradation, tyrosine => homogentisate (module M00044, partly present)
1) L-Tyrosine <=> 3-(4-Hydroxyphenyl)pyruvate. L-Tyrosine + 2-Oxoglutarate <=> 3-(4-Hydroxyphenyl)pyruvate + L-Glutamate (R00734, EC 2.6.1.1, 2.6.1.9). Catalysed by aspartate aminotransferase: Noc_1138; histidinol-phosphate aminotransferase: Noc_0175, Noc_2777.
2) 3-(4-Hydroxyphenyl)pyruvate <=> Homogentisate. 3-(4-Hydroxyphenyl)pyruvate + Oxygen <=> Homogentisate + CO2 (R02521, EC 1.13.11.27). Catalysed by 4-hydroxyphenylpyruvate dioxygenase: Noc_1437.
3) Homogentisate <=> 4-Maleylacetoacetate. Homogentisate + Oxygen <=> 4-Maleylacetoacetate (R02519, EC 1.13.11.5). Catalysed by homogentisate 1,2-dioxygenase: Noc_1438.
4) 4-Maleylacetoacetate <=> 4-Fumarylacetoacetate (R03181, EC 5.2.1.2). Catalysed by maleylacetoacetate isomerase: Noc_1440.
5) 4-Fumarylacetoacetate <=> Acetoacetate + Fumarate. Acetoacetate + Fumarate <=> 4-Fumarylacetoacetate + H2O (R01364, EC 3.7.1.2). Catalysed by fumarylacetoacetate (FAA) hydrolase: Noc_1439.

Methanofuran biosynthesis (module M00935, partly present)
1) D-Glyceraldehyde 3-phosphate <=> (5-Formylfuran-3-yl)methyl phosphate. (5-Formylfuran-3-yl)methyl phosphate + Orthophosphate + 2 H2O <=> 2 D-Glyceraldehyde 3-phosphate (R10935, EC 4.2.3.153). Catalysed by (5-formylfuran-3-yl)methyl phosphate synthase: Noc_0020.
2) (5-Formylfuran-3-yl)methyl phosphate <=> [5-(Aminomethyl)furan-3-yl]methyl phosphate. Reaction R11038. No gene is listed for this step.
3) [5-(Aminomethyl)furan-3-yl]methyl phosphate <=> [5-(Aminomethyl)furan-3-yl]methyl diphosphate. [5-(Aminomethyl)furan-3-yl]methyl phosphate + ATP <=> [5-(Aminomethyl)furan-3-yl]methyl diphosphate + ADP (R11039, EC 2.7.4.31). Catalysed by 5-(aminomethyl)-3-furanmethanol phosphate kinase: Noc_0254.
4) New starting compound: L-Tyrosine <=> Tyramine. L-Tyrosine <=> Tyramine + CO2 (R00736, EC 4.1.1.28). Catalysed by aromatic-L-amino-acid/L-tryptophan decarboxylase: Noc_2983.
5) Tyramine <=> gamma-Glutamyltyramine. ATP + Tyramine + L-Glutamate <=> ADP + Orthophosphate + gamma-Glutamyltyramine (R10902, EC 6.3.4.24). Catalysed by tyramine---L-glutamate ligase: Noc_0257.
6) [5-(Aminomethyl)furan-3-yl]methyl diphosphate + gamma-Glutamyltyramine <=> (4-{4-[2-(gamma-L-Glutamylamino)ethyl]phenoxymethyl}furan-2-yl)methanamine. [5-(Aminomethyl)furan-3-yl]methyl diphosphate + gamma-Glutamyltyramine <=> (4-{4-[2-(gamma-L-Glutamylamino)ethyl]phenoxymethyl}furan-2-yl)methanamine + Diphosphate (R11040, EC 2.5.1.131). Catalysed by (4-(4-[2-(gamma-L-glutamylamino)ethyl]phenoxymethyl)furan-2-yl)methanamine synthase: Noc_0256.

Pantothenate biosynthesis, valine/L-aspartate => pantothenate (module M00119, partly present)
1) L-Valine <=> 3-Methyl-2-oxobutanoic acid. Reaction R01214 (Noc_0136), as in step 5 of module M00019.
2) 3-Methyl-2-oxobutanoic acid <=> 2-Dehydropantoate. 5,10-Methylenetetrahydrofolate + 3-Methyl-2-oxobutanoic acid + H2O <=> Tetrahydrofolate + 2-Dehydropantoate (R01226, EC 2.1.2.11). Catalysed by 3-methyl-2-oxobutanoate hydroxymethyltransferase: Noc_0885.
3) 2-Dehydropantoate <=> (R)-Pantoate. Reaction R02472. No gene is listed for this step.
4) New starting compound: L-Aspartate <=> beta-Alanine. L-Aspartate <=> beta-Alanine + CO2 (R00489, EC 4.1.1.11). Catalysed by aspartate 1-decarboxylase: Noc_0887.
5) (R)-Pantoate + beta-Alanine <=> Pantothenate. ATP + (R)-Pantoate + beta-Alanine <=> AMP + Diphosphate + Pantothenate (R02473, EC 6.3.2.1). Catalysed by pantoate--beta-alanine ligase: Noc_0886.

Pyridoxal phosphate biosynthesis, erythrose-4P => pyridoxal-P (module M00124, partly present)
1) D-Erythrose 4-phosphate <=> 4-Phospho-D-erythronate. Reaction R01825. No gene is listed for this step.
2) 4-Phospho-D-erythronate <=> 2-Oxo-3-hydroxy-4-phosphobutanoate. Reaction R04210. No gene is listed for this step.
3) 2-Oxo-3-hydroxy-4-phosphobutanoate <=> O-Phospho-4-hydroxy-L-threonine. O-Phospho-4-hydroxy-L-threonine + 2-Oxoglutarate <=> 2-Oxo-3-hydroxy-4-phosphobutanoate + L-Glutamate (R05085, EC 2.6.1.52). Catalysed by phosphoserine aminotransferase: Noc_0172.
4) O-Phospho-4-hydroxy-L-threonine <=> 2-Amino-3-oxo-4-phosphonooxybutyrate. O-Phospho-4-hydroxy-L-threonine + NAD+ <=> 2-Amino-3-oxo-4-phosphonooxybutyrate + NADH + H+ (R05681, EC 1.1.1.262). Catalysed by 4-hydroxythreonine-4-phosphate dehydrogenase: Noc_1722.
5) 2-Amino-3-oxo-4-phosphonooxybutyrate <=> 3-Amino-2-oxopropyl phosphate. 2-Amino-3-oxo-4-phosphonooxybutyrate <=> 3-Amino-2-oxopropyl phosphate + CO2 (R07406, EC 1.1.1.262). Catalysed by 4-hydroxythreonine-4-phosphate dehydrogenase: Noc_1722.
6) 3-Amino-2-oxopropyl phosphate <=> Pyridoxine phosphate. 3-Amino-2-oxopropyl phosphate + 1-Deoxy-D-xylulose 5-phosphate <=> Pyridoxine phosphate + Orthophosphate + 2 H2O (R05838, EC 2.6.99.2). Catalysed by pyridoxine 5-phosphate synthase: Noc_0795.
7) Pyridoxine phosphate <=> Pyridoxal phosphate. Reaction R00278. No gene is listed for this step.

Proline metabolism (module M00972, partly present)
1) L-Ornithine <=> L-Glutamate 5-semialdehyde. L-Ornithine + 2-Oxoglutarate <=> L-Glutamate 5-semialdehyde + L-Glutamate (R00667, EC 2.6.1.13). Catalysed by ornithine--oxo-acid transaminase: Noc_1711.
2) L-Glutamate 5-semialdehyde <=> (S)-1-Pyrroline-5-carboxylate. L-Glutamate 5-semialdehyde <=> (S)-1-Pyrroline-5-carboxylate + H2O (R03314). Non-enzymatic.
3) (S)-1-Pyrroline-5-carboxylate <=> L-Proline. L-Proline + NAD+ <=> (S)-1-Pyrroline-5-carboxylate + NADH + H+ (R01248, EC 1.5.1.2). Catalysed by pyrroline-5-carboxylate reductase: Noc_3002. Alternatively: Reaction R01251 (Noc_3002), as in step 4 of module M00015.
4) L-Proline <=> (S)-1-Pyrroline-5-carboxylate. Reaction R01253 (Noc_1705), as in step 1 of module M00970.

Adenine ribonucleotide degradation, AMP => Urate (module M00958, partly present)
1) AMP <=> IMP. Reaction R00181. No gene is listed for this step.
2) IMP <=> Inosine. IMP + H2O <=> Inosine + Orthophosphate (R01126, EC 3.1.3.5). Catalysed by 5'-nucleotidase: Noc_1810; 5'/3'-nucleotidase: Noc_0789.
3) From the substrate of step 1: AMP <=> Adenosine. AMP + H2O <=> Adenosine + Orthophosphate (R00183, EC 3.1.3.5). Catalysed by 5'-nucleotidase: Noc_1810; 5'/3'-nucleotidase: Noc_0789.
4) Adenosine <=> Inosine. Adenosine + H2O <=> Inosine + Ammonia (R01560, EC 3.5.4.4). Catalysed by purine-nucleoside/S-methyl-5'-thioadenosine phosphorylase / adenosine deaminase: Noc_0579.
5) Inosine <=> Hypoxanthine. Inosine + Orthophosphate <=> Hypoxanthine + alpha-D-Ribose 1-phosphate (R01863, EC 2.4.2.1). Catalysed by purine-nucleoside/S-methyl-5'-thioadenosine phosphorylase / adenosine deaminase: Noc_0579.
6) Hypoxanthine <=> Xanthine. Reaction R01768 or R01769. No gene is listed for this step.
7) Xanthine <=> Urate. Reaction R02103 or R02107. No gene is listed for this step.

Tyrosine biosynthesis, chorismate => HPP => tyrosine (module M00025, partly present)
1) Chorismate <=> Prephenate (R01715, EC 5.4.99.5). Catalysed by chorismate mutase / prephenate dehydratase: Noc_0174.
2) Prephenate <=> 3-(4-Hydroxyphenyl)pyruvate. Prephenate + NAD+ <=> 3-(4-Hydroxyphenyl)pyruvate + CO2 + NADH + H+ (R01728, EC 1.3.1.12). Catalysed by prephenate dehydrogenase: Noc_0176.
3) 3-(4-Hydroxyphenyl)pyruvate <=> L-Tyrosine. Reaction R00734 (Noc_1138, Noc_0175, Noc_2777), as in step 1 of module M00044.

Polyamine biosynthesis, arginine => agmatine => putrescine => spermidine (module M00133, partly present)
1) L-Arginine <=> Agmatine. L-Arginine <=> Agmatine + CO2 (R00566, EC 4.1.1.19). Catalysed by arginine decarboxylase: Noc_0557.
2) Agmatine <=> Putrescine. Reaction R01157. No gene is listed for this step.
3) New starting compound: S-Adenosyl-L-methionine <=> S-Adenosylmethioninamine. S-Adenosyl-L-methionine + H+ <=> S-Adenosylmethioninamine + CO2 (R00178, EC 4.1.1.50). Catalysed by S-adenosylmethionine decarboxylase: Noc_0951.
4) S-Adenosylmethioninamine + Putrescine <=> Spermidine. S-Adenosylmethioninamine + Putrescine <=> 5'-Methylthioadenosine + Spermidine (R01920, EC 2.5.1.16). Catalysed by spermidine synthase: Noc_0558.

C1-unit interconversion, prokaryotes (module M00140, partly present)
1) Tetrahydrofolate <=> 5,10-Methylenetetrahydrofolate. Reaction R00945 (Noc_2027), as in step 6 of module M00532.
2) 5,10-Methylenetetrahydrofolate <=> 5,10-Methenyltetrahydrofolate. 5,10-Methylenetetrahydrofolate + NADP+ <=> 5,10-Methenyltetrahydrofolate + NADPH (R01220, EC 1.5.1.5). Catalysed by methylenetetrahydrofolate dehydrogenase (NADP+) / methenyltetrahydrofolate cyclohydrolase: Noc_2248.
3) 5,10-Methenyltetrahydrofolate <=> 10-Formyltetrahydrofolate. 5,10-Methenyltetrahydrofolate + H2O <=> 10-Formyltetrahydrofolate + H+ (R01655, EC 3.5.4.9). Catalysed by methylenetetrahydrofolate dehydrogenase (NADP+) / methenyltetrahydrofolate cyclohydrolase: Noc_2248.
4) 10-Formyltetrahydrofolate <=> Tetrahydrofolate. Reaction R00943. No gene is listed for this step.

Denitrification, nitrate => nitrogen (module M00529, partly present)
1) Nitrate <=> Nitrite. Reaction R00798. No gene is listed for this step.
2) Nitrite <=> Nitric oxide. Nitric oxide + H2O + Ferricytochrome c <=> Nitrite + Ferrocytochrome c + H+ (R00783, EC 1.7.2.1). Catalysed by nitrite reductase (NO-forming): Noc_0089. Alternatively: Nitric oxide + H2O + Oxidized azurin <=> Nitrite + Reduced azurin + H+ (R00785, EC 1.7.2.1). Catalysed by nitrite reductase (NO-forming): Noc_0089.
3) Nitric oxide <=> Nitrous oxide. 2 Nitric oxide + 2 Ferrocytochrome c + 2 H+ <=> Nitrous oxide + 2 Ferricytochrome c + H2O (R00294, EC 1.7.2.5). Catalysed by nitric oxide reductase subunit C: Noc_1850; nitric oxide reductase subunit B: Noc_1849.
4) Nitrous oxide <=> Nitrogen. Reaction R02804. No gene is listed for this step.

Isoleucine biosynthesis, pyruvate => 2-oxobutanoate (module M00535, partly present)
1) Pyruvate <=> (R)-2-Methylmalate. Reaction R07399. No gene is listed for this step.
2) (R)-2-Methylmalate <=> 2-Methylmaleate. (R)-2-Methylmalate <=> 2-Methylmaleate + H2O (R03896, EC 4.2.1.35). Catalysed by 3-isopropylmalate/(R)-2-methylmalate dehydratase large subunit: Noc_2935; 3-isopropylmalate/(R)-2-methylmalate dehydratase small subunit: Noc_1013.
3) 2-Methylmaleate <=> D-erythro-3-Methylmalate. 2-Methylmaleate + H2O <=> D-erythro-3-Methylmalate (R03898, EC 4.2.1.35). Catalysed by 3-isopropylmalate/(R)-2-methylmalate dehydratase large subunit: Noc_2935; 3-isopropylmalate/(R)-2-methylmalate dehydratase small subunit: Noc_1013.
4) D-erythro-3-Methylmalate <=> 2-Oxobutanoate. 2-Oxobutanoate + CO2 + NADH + H+ <=> D-erythro-3-Methylmalate + NAD+ (R00994, EC 1.1.1.85). Catalysed by 3-isopropylmalate dehydrogenase: Noc_1014.

Guanine ribonucleotide degradation, GMP => Urate (module M00959, partly present)
1) GMP <=> Guanosine. GMP + H2O <=> Guanosine + Orthophosphate (R01227, EC 3.1.3.5). Catalysed by 5'-nucleotidase: Noc_1810; 5'/3'-nucleotidase: Noc_0789.
2) Guanosine <=> Guanine. Guanosine + Orthophosphate <=> Guanine + alpha-D-Ribose 1-phosphate (R02147, EC 2.4.2.1). Catalysed by purine-nucleoside/S-methyl-5'-thioadenosine phosphorylase / adenosine deaminase: Noc_0579.
3) Guanine <=> Xanthine. Guanine + H2O <=> Xanthine + Ammonia (R01676, EC 3.5.4.3). Catalysed by guanine deaminase: Noc_1166.
4) Xanthine <=> Urate. Reaction R02103 or R02107. No gene is listed for this step.

Aerobactin biosynthesis, lysine => aerobactin (module M00918, partly present)
1) L-Lysine <=> N6-Hydroxy-L-lysine. L-Lysine + Oxygen + NADPH + H+ <=> N6-Hydroxy-L-lysine + NADP+ + H2O (R00448, EC 1.14.13.59). Catalysed by lysine N6-hydroxylase: Noc_1811.
2) N6-Hydroxy-L-lysine <=> N6-Acetyl-N6-hydroxy-L-lysine. Acetyl-CoA + N6-Hydroxy-L-lysine <=> CoA + N6-Acetyl-N6-hydroxy-L-lysine (R03168, EC 2.3.1.102). Catalysed by acetyl CoA:N6-hydroxylysine acetyl transferase: Noc_1813.
3) N6-Acetyl-N6-hydroxy-L-lysine + Citrate <=> N2-Citryl-N6-acetyl-N6-hydroxy-L-lysine. Reaction R10090. No gene is listed for this step.
4) N2-Citryl-N6-acetyl-N6-hydroxy-L-lysine <=> Aerobactin. N2-Citryl-N6-acetyl-N6-hydroxy-L-lysine + N6-Acetyl-N6-hydroxy-L-lysine + ATP <=> Aerobactin + AMP + Diphosphate (R10091, EC 6.3.2.39). Catalysed by aerobactin synthase: Noc_1812.

Thiamine salvage pathway, HMP/HET => TMP (module M00899, partly present)
1) 5-(2-Hydroxyethyl)-4-methylthiazole <=> 4-Methyl-5-(2-phosphooxyethyl)thiazole. Reaction R04448. No gene is listed for this step.
